KBase model GCF_000012505.1: Nitrogen metabolism
Organism: Synechococcus sp. CC9902
4 reactions and 4 genes.
The model file names no subsystems; reactions are grouped by the subsystem or pathway that their identifiers have in BiGG, VMH, KEGG or MetaCyc, so a group may be only a fragment of its pathway.

1. carbonate hydro-lyase (carbon-dioxide-forming), EC 4.2.1.1
   H+ + H2CO3 <=> H2O + CO2  (cytosol)
   Genes: SYNCC9902_RS07160 and SYNCC9902_RS11530

2. Ammonia:ferredoxin oxidoreductase, EC 1.7.7.1
   2 H2O + NH3 + 6 Oxidizedferredoxin <=> 8 H+ + Nitrite + 6 Reducedferredoxin  (cytosol)
   Genes: SYNCC9902_RS11575

3. Cyanate C-N-lyase, EC 4.2.1.104
   H+ + H2CO3 + Cyanate <=> CO2 + Carbamate  (cytosol)
   Genes: SYNCC9902_RS11590

4. carbamate hydro-lyase, EC 3.5.1.110, 4.2.1.104
   2 H+ + Carbamate <=> CO2 + NH3  (cytosol)
   Genes: SYNCC9902_RS11590

Genes: SYNCC9902_RS11590, SYNCC9902_RS07160, SYNCC9902_RS11530, SYNCC9902_RS11575